Exchange and demand reactions in an organism or community that the file does not name
Subsystem of 1496.5983.PATRIC.KEGGprot.bhi (csbl/cdifficile_diet_interactions), a genome-scale metabolic model of an organism or community that the file does not name. It holds 48 reactions.

Boundary reactions, extracellular, both ways: L-Methionine; L-Arginine; L-Tyrosine; Riboflavin; Mn2+; HYXN; BIOT; PAN; L-Leucine; Nitrite; L-Valine; Nicotinamide; Folate; L-Phenylalanine; Ca2+; Sulfite; Trithionate; L-Isoleucine; Nitrate; Fe2+; Cytosine; L-Tryptophan; Phosphate; L-Glutamate; Mg; L-Proline; L-Lysine; K+; Pyridoxol; Na+; Cl-; Sucrose; Co2+; L-Histidine; H+; Menaquinol 8; H2O; D-mannose-6-phosphate; L-Alanine; L-Asparagine; L-Aspartate; L-Cysteine; L-Glutamine; Glycine; L-Serine; L-Threonine; D-Glucose.
Boundary reactions, cytosol, leaves the system: Biomass.